De Novo Triacylglycerol Biosynthesis TG(22:0/i-22:0/i-24:0) (SMP0106357, PW107398)

Organism: Rattus norvegicus
Category: Metabolic

Summary:
A triglyceride (TG, triacylglycerol, TAG, or triacylglyceride) is an ester derived from glycerol and three fatty acids. Triglycerides are the main constituents of body fat in humans and other animals, as well as vegetable fat. They are also present in the blood to enable the bidirectional transference of adipose fat and blood glucose from the liver, and are a major component of human skin oils (Wikipedia). De novo biosynthesis of triglycerides is also known as the phosphatidic acid pathway, and it is mainly associated with the liver and adipose tissue. All membrane-localized enzymes are coloured dark green in the image. First, dihydroxyacetone phosphate (or glycerone phosphate) from glycolysis is used by the cytosolic enzyme glycerol-3-phosphate dehydrogenase [NAD(+)] to synthesize sn-glycerol 3-phosphate. Second, the mitochondrial outer membrane enzyme glycerol-3-phosphate acyltransferase esterifies an acyl-group to the sn-1 position of sn-glycerol 3-phosphate to form 1-acyl-sn-glycerol 3-phosphate (lysophosphatidic acid or LPA). The next three steps are localized to the endoplasmic reticulum membrane. The enzyme 1-acyl-sn-glycerol-3-phosphate acyltransferase converts LPA into phosphatidic acid (1,2-diacyl-sn-glycerol 3-phosphate) by esterifying an acyl-group to the sn-2 position of the glycerol backbone. Next, magnesium-dependent phosphatidate phosphatase catalyzes the conversion of phosphatidic acid into diacylglycerol. Last, the enzyme diacylglycerol O-acyltransferase synthesizes triacylglycerol from diacylglycerol and a fatty acyl-CoA.

Steps:
1. NADH + Dihydroxyacetone phosphate + Hydrogen Ion => NAD + Glycerol 3-phosphate; catalyst: Glycerol-3-phosphate dehydrogenase [NAD(+)], cytoplasmic (Gpd1l)
2. Docosanoyl-CoA + Glycerol 3-phosphate => Coenzyme A + LPA(22:0/0:0); catalyst: Glycerol-3-phosphate acyltransferase 2, mitochondrial (Gpat2)
3. Transport: LPA(22:0/0:0) [Mitochondrial Outer Membrane] => LPA(22:0/0:0) [Endoplasmic Reticulum Membrane]
4. Isodocosanoyl-CoA + LPA(22:0/0:0) => Coenzyme A + PA(22:0/i-22:0); catalyst: 1-acylglycerol-3-phosphate O-acyltransferase 1
5. Water + PA(22:0/i-22:0) => Phosphate + DG(22:0/i-22:0/0:0); catalyst: Lipin 2
6. Isotetracosanoyl-CoA + DG(22:0/i-22:0/0:0) => Coenzyme A + TG(22:0/i-22:0/i-24:0); catalyst: Diacylglycerol O-acyltransferase (Dgat1)

Linked pathways:
Glycolysis via Dihydroxyacetone phosphate

Proteins:
Glycerol-3-phosphate dehydrogenase [NAD(+)] (Gpd1l, D3ZAP9); Glycerol-3-phosphate acyltransferase 2, mitochondrial (Gpat2, D3ZI76); 1-acylglycerol-3-phosphate O-acyltransferase 1; Lipin 2; Diacylglycerol O-acyltransferase 1 (Dgat1, Q9ERM3)

Metabolites:
Coenzyme A; DG(22:0/i-22:0/0:0); Dihydroxyacetone phosphate; Docosanoyl-CoA; Glycerol 3-phosphate; Hydrogen Ion; Isodocosanoyl-CoA; Isotetracosanoyl-CoA; LPA(22:0/0:0); NAD; NADH; PA(22:0/i-22:0); Phosphate; TG(22:0/i-22:0/i-24:0); Water